Ribosome - Mesorhizobium sp. 8
KEGG pathway mesr03010
Organism: Mesorhizobium sp. 8 (Prokaryotes > Bacteria > Alphaproteobacteria > Mesorhizobium)
Genes are placed on KEGG's reference pathway by orthology. The organism may not use every step.
Only part of this genome's gene assignments is listed here.
Class: Genetic Information Processing > Translation

[Genes]
* FGU64_01205: 50S ribosomal protein L1 [K02863]
* rplK (FGU64_01200): large subunit ribosomal protein L11 [K02867]
* rplM (FGU64_00505): large subunit ribosomal protein L13 [K02871]
* rplN (FGU64_01335): large subunit ribosomal protein L14 [K02874]
* rplP (FGU64_01320): large subunit ribosomal protein L16 [K02878]
* FGU64_01365: 50S ribosomal protein L18 [K02881]
* rplB (FGU64_01300): large subunit ribosomal protein L2 [K02886]
* rplT (FGU64_15905): large subunit ribosomal protein L20 [K02887]
* FGU64_01310: 50S ribosomal protein L22 [K02890]
* FGU64_07300: 50S ribosomal protein L25/general stress protein Ctc [K02897]
* FGU64_12900: 50S ribosomal protein L27 [K02899]
* rpmD (FGU64_01375): large subunit ribosomal protein L30 [K02907]
* rpmG (FGU64_02360): large subunit ribosomal protein L33 [K02913]
* FGU64_18715: 50S ribosomal protein L34 [K02914]
* rpmI (FGU64_15910): large subunit ribosomal protein L35 [K02916]
* rplD (FGU64_01290): large subunit ribosomal protein L4 [K02926]
* rplE (FGU64_01345): large subunit ribosomal protein L5 [K02931]
* rpsJ (FGU64_01280): small subunit ribosomal protein S10 [K02946]
* rpsK (FGU64_01400): small subunit ribosomal protein S11 [K02948]
* rpsM (FGU64_01395): small subunit ribosomal protein S13 [K02952]
* rpsN (FGU64_01350): small subunit ribosomal protein S14 [K02954]
* rpsO (FGU64_21905): small subunit ribosomal protein S15 [K02956]
* rpsP (FGU64_13785): small subunit ribosomal protein S16 [K02959]
* rpsQ (FGU64_01330): small subunit ribosomal protein S17 [K02961]
* rpsR (FGU64_00385): small subunit ribosomal protein S18 [K02963]
* rpsS (FGU64_01305): small subunit ribosomal protein S19 [K02965]
* rpsB (FGU64_03920): small subunit ribosomal protein S2 [K02967]
* rpsU (FGU64_07515): small subunit ribosomal protein S21 [K02970]
* rpsU (FGU64_09465): small subunit ribosomal protein S21 [K02970]
* rpsC (FGU64_01315): small subunit ribosomal protein S3 [K02982]
* rpsD (FGU64_00760): small subunit ribosomal protein S4 [K02986]
* rpsG (FGU64_01265): small subunit ribosomal protein S7 [K02992]
* rpsH (FGU64_01355): small subunit ribosomal protein S8 [K02994]
* rpsI (FGU64_00500): small subunit ribosomal protein S9 [K02996]
